reduced_model_S23 (LewisLabUCSD/iCHO3K): BUTANOATE METABOLISM
Organism: an organism or community that the file does not name
5 reactions and 10 genes.

- FAD + butanoyl-coa → FADH2 + crotonoyl-coa in the mitochondrion. Butanoyl-CoA:oxygen 2-oxidoreductase (EC 1.3.3.6, 1.3.8.1, 1.3.8.7), encoded by Acads or Acadm or Acadsb or Acad11 or Acad9.
- h2o + crotonoyl-coa ⇌ (r)-3-hydroxybutanoyl-coa(4-) in the mitochondrion. 3-hydroxybutyryl-CoA dehydratase, mitochondrial (EC 4.2.1.55), encoded by Echdc2.
- NAD+ + (r)-3-hydroxybutanoate ⇌ H+ + NADH + acetoacetate in the mitochondrion. (R)-3-Hydroxybutanoate:NAD+ oxidoreductase (EC 1.1.1.30), encoded by Bdh1 or Bdh1.
- FAD + 2-hydroxyglutarate → 2-oxoglutarate + FADH2 in the mitochondrion. 2-Hydroxyglutarate:(acceptor) 2-oxidoreductase (EC 1.1.99.2), encoded by L2hgdh or D2hgdh.
- H+ + NADH + 2-oxoglutarate → NAD+ + 2-hydroxyglutarate in the cytosol. HMR_0719, encoded by Phgdh.

Genes: Acads, Acadm, Acadsb, Acad11, Acad9, Echdc2, Bdh1, L2hgdh, D2hgdh, Phgdh